Sulfur relay system - Candidatus Kinetoplastidibacterium blastocrithidiae TCC012E
KEGG pathway kbt04122
Organism: Candidatus Kinetoplastidibacterium blastocrithidiae TCC012E (Prokaryotes > Bacteria > Betaproteobacteria > Kinetoplastidibacterium)
Derived from the reference map by orthology, which does not show that the pathway is active here.
Class: Genetic Information Processing > Folding, sorting and degradation

## Interactions and regulation (reference wiring, genes placed by orthology)
  Key: -> activation, -| inhibition, => induced expression, =| repressed expression, --- binding, -+- dissociation, ..> indirect effect, -/- lost interaction, ... state change.
  BCUE_0483 [iscS] -> BCUE_0653 [tusA]

## Genes
  BCUE_0607: tRNA (5-methylaminomethyl-2-thiouridylate)-methyltransferase [K00566; EC 2.8.1.13]
  BCUE_0653: tRNA 2-thiouridine synthesizing protein A [K04085; EC 2.8.1.-]
  BCUE_0483: cysteine desulfurase [K04487; EC 2.8.1.7]
